Nucleotide metabolism - Acinonyx jubatus (cheetah)
KEGG pathway aju01232
Organism: Acinonyx jubatus (cheetah) (Eukaryotes > Animals > Mammals > Carnivora)
Derived from the reference map by orthology, which does not show that the pathway is active here.
Class: Pathway map

[Deoxyribonucleotide biosynthesis, ADP/GDP/CDP/UDP => dATP/dGTP/dCTP/dUTP (module M00053, complete in this genome)]
(1) ADP => dADP. dADP + Thioredoxin disulfide + H2O <=> Thioredoxin + ADP (R02017, EC 1.17.4.1). Catalysed by ribonucleoside-diphosphate reductase subunit M1: RRM1 (106966008); ribonucleoside-diphosphate reductase subunit M2: RRM2B (106980049), RRM2 (106987069).
(2) dADP <=> dATP. ATP + dADP <=> ADP + dATP (R01137, EC 2.7.4.6). Catalysed by nucleoside-diphosphate kinase: NME7 (106966209), NME4 (106977361), NME6 (106979207), 106986753, 113592408, NME3 (113594968); adenylate/nucleoside-diphosphate kinase: AK9 (106968894).
(3) New starting compound: GDP => dGDP. dGDP + Thioredoxin disulfide + H2O <=> GDP + Thioredoxin (R02019, EC 1.17.4.1). Catalysed by ribonucleoside-diphosphate reductase subunit M1: RRM1; ribonucleoside-diphosphate reductase subunit M2: RRM2B, RRM2.
(4) dGDP <=> dGTP. ATP + dGDP <=> ADP + dGTP (R01857, EC 2.7.4.6). Catalysed by nucleoside-diphosphate kinase: NME7, NME4, NME6, 106986753, 113592408, NME3; adenylate/nucleoside-diphosphate kinase: AK9.
(5) New starting compound: CDP => dCDP. dCDP + Thioredoxin disulfide + H2O <=> Thioredoxin + CDP (R02024, EC 1.17.4.1). Catalysed by ribonucleoside-diphosphate reductase subunit M1: RRM1; ribonucleoside-diphosphate reductase subunit M2: RRM2B, RRM2.
(6) dCDP <=> dCTP. ATP + dCDP <=> ADP + dCTP (R02326, EC 2.7.4.6). Catalysed by nucleoside-diphosphate kinase: NME7, NME4, NME6, 106986753, 113592408, NME3; adenylate/nucleoside-diphosphate kinase: AK9.
(7) New starting compound: UDP <=> dUDP. dUDP + Thioredoxin disulfide + H2O <=> Thioredoxin + UDP (R02018, EC 1.17.4.1). Catalysed by ribonucleoside-diphosphate reductase subunit M1: RRM1; ribonucleoside-diphosphate reductase subunit M2: RRM2B, RRM2.
(8) dUDP <=> dUTP. ATP + dUDP <=> ADP + dUTP (R02331, EC 2.7.4.6). Catalysed by nucleoside-diphosphate kinase: NME7, NME4, NME6, 106986753, 113592408, NME3; adenylate/nucleoside-diphosphate kinase: AK9.

[Adenine ribonucleotide degradation, AMP => Urate (module M00958, complete in this genome)]
(1) AMP => IMP. AMP + H2O <=> IMP + Ammonia (R00181, EC 3.5.4.6). Catalysed by AMP deaminase: AMPD1 (106969597), AMPD3 (106971829), AMPD2 (106977836).
(2) IMP => Inosine. IMP + H2O <=> Inosine + Orthophosphate (R01126, EC 3.1.3.5). Catalysed by 5'-nucleotidase: NT5C2 (106966903), NT5DC4 (106975993), NT5C1B (106980371), NT5M (106981463), NT5C (106987782), NT5C1A (106988991); 5'-nucleotidase: NT5E (106970130).
(3) From the substrate of step 1: AMP => Adenosine. AMP + H2O <=> Adenosine + Orthophosphate (R00183, EC 3.1.3.5). Catalysed by 5'-nucleotidase: NT5C2, NT5DC4, NT5C1B, NT5M, NT5C, NT5C1A; 5'-nucleotidase: NT5E.
(4) Adenosine => Inosine. Adenosine + H2O <=> Inosine + Ammonia (R01560, EC 3.5.4.4). Catalysed by adenosine deaminase: ADA (106968954); purine-nucleoside/S-methyl-5'-thioadenosine phosphorylase / adenosine deaminase: LACC1 (106972021); adenosine deaminase CECR1: ADA2 (106965416).
(5) Inosine <=> Hypoxanthine. Inosine + Orthophosphate <=> Hypoxanthine + alpha-D-Ribose 1-phosphate (R01863, EC 2.4.2.1). Catalysed by purine-nucleoside phosphorylase: PNP (106971403); purine-nucleoside/S-methyl-5'-thioadenosine phosphorylase / adenosine deaminase: LACC1.
(6) Hypoxanthine => Xanthine. Hypoxanthine + NAD+ + H2O <=> Xanthine + NADH + H+ (R01768, EC 1.17.1.4). Catalysed by xanthine dehydrogenase/oxidase: XDH (106967886). Alternatively: Hypoxanthine + Oxygen + H2O <=> Xanthine + Hydrogen peroxide (R01769, EC 1.17.3.2). Catalysed by xanthine dehydrogenase/oxidase: XDH.
(7) Xanthine => Urate. Xanthine + NAD+ + H2O <=> Urate + NADH + H+ (R02103, EC 1.17.1.4). Catalysed by xanthine dehydrogenase/oxidase: XDH. Alternatively: Xanthine + H2O + Oxygen <=> Urate + Hydrogen peroxide (R02107, EC 1.17.3.2). Catalysed by xanthine dehydrogenase/oxidase: XDH.

[Pyrimidine deoxyribonucleotide biosynthesis, UDP => dTTP (module M00938, complete in this genome)]
(1) UDP <=> dUDP. Reaction R02018 (RRM1, RRM2B, RRM2), as in step 7 of module M00053.
(2) dUDP <=> dUTP. Reaction R02331 (NME7, NME4, NME6, 106986753, 113592408, NME3, AK9), as in step 8 of module M00053.
(3) dUTP => dUMP. dUTP + H2O <=> dUMP + Diphosphate (R02100, EC 3.6.1.23). Catalysed by dUTP diphosphatase: DUT (106967215).
(4) dUMP => dTMP. dUMP + 5,10-Methylenetetrahydrofolate <=> Dihydrofolate + dTMP (R02101, EC 2.1.1.45). Catalysed by thymidylate synthase: TYMS (106965766).
(5) dTMP => dTDP. ATP + dTMP <=> ADP + dTDP (R02094, EC 2.7.4.9). Catalysed by dTMP kinase: DTYMK (106984595).
(6) dTDP <=> dTTP. ATP + dTDP <=> ADP + dTTP (R02093, EC 2.7.4.6). Catalysed by nucleoside-diphosphate kinase: NME7, NME4, NME6, 106986753, 113592408, NME3; adenylate/nucleoside-diphosphate kinase: AK9.

[Adenine ribonucleotide biosynthesis, IMP => ADP,ATP (module M00049, complete in this genome)]
(1) IMP => N6-(1,2-Dicarboxyethyl)-AMP. GTP + IMP + L-Aspartate <=> GDP + Orthophosphate + N6-(1,2-Dicarboxyethyl)-AMP (R01135, EC 6.3.4.4). Catalysed by adenylosuccinate synthase: ADSS2 (106975545), ADSS1 (106985047).
(2) N6-(1,2-Dicarboxyethyl)-AMP => AMP. N6-(1,2-Dicarboxyethyl)-AMP <=> Fumarate + AMP (R01083, EC 4.3.2.2). Catalysed by adenylosuccinate lyase: ADSL (106979928).
(3) AMP <=> ADP. ATP + AMP <=> 2 ADP (R00127, EC 2.7.4.3). Catalysed by adenylate kinase: AK1 (106966316), AK7 (106972178), AK2 (106973171), 106975480, AK5 (106979054), AK4 (106980331), AK8 (106985360); adenylate kinase: AK6 (106977076); adenylate/nucleoside-diphosphate kinase: AK9. Alternatively: Nucleoside triphosphate + AMP <=> NDP + ADP (R00333, EC 2.7.4.10). Catalysed by nucleoside-triphosphate--adenylate kinase: AK3 (106968148).
(4) ADP <=> ATP. ATP + NDP <=> ADP + Nucleoside triphosphate (R00331, EC 2.7.4.6). Catalysed by nucleoside-diphosphate kinase: NME7, NME4, NME6, 106986753, 113592408, NME3; adenylate/nucleoside-diphosphate kinase: AK9.

[Guanine ribonucleotide biosynthesis, IMP => GDP,GTP (module M00050, complete in this genome)]
(1) IMP => Xanthosine 5'-phosphate. IMP + NAD+ + H2O <=> Xanthosine 5'-phosphate + NADH + H+ (R01130, EC 1.1.1.205). Catalysed by IMP dehydrogenase: IMPDH1 (106973901), IMPDH2 (106979230).
(2) Xanthosine 5'-phosphate => GMP. ATP + Xanthosine 5'-phosphate + Ammonia <=> AMP + Diphosphate + GMP (R01230, EC 6.3.5.2). Catalysed by GMP synthase (glutamine-hydrolysing): GMPS (106969482). Alternatively: ATP + Xanthosine 5'-phosphate + L-Glutamine + H2O <=> AMP + Diphosphate + GMP + L-Glutamate (R01231, EC 6.3.5.2). Catalysed by GMP synthase (glutamine-hydrolysing): GMPS.
(3) GMP <=> GDP. ATP + GMP <=> ADP + GDP (R00332, EC 2.7.4.8). Catalysed by guanylate kinase: GUK1 (106985207).
(4) GDP <=> GTP. ATP + GDP <=> ADP + GTP (R00330, EC 2.7.4.6). Catalysed by nucleoside-diphosphate kinase: NME7, NME4, NME6, 106986753, 113592408, NME3; adenylate/nucleoside-diphosphate kinase: AK9.

[Pyrimidine ribonucleotide biosynthesis, UMP => UDP/UTP,CDP/CTP (module M00052, complete in this genome)]
(1) UMP <=> UDP. ATP + UMP <=> ADP + UDP (R00158, EC 2.7.4.14). Catalysed by UMP-CMP kinase: CMPK1 (106974144); UMP-CMP kinase 2, mitochondrial: CMPK2 (106982955).
(2) UDP <=> UTP. ATP + UDP <=> ADP + UTP (R00156, EC 2.7.4.6). Catalysed by nucleoside-diphosphate kinase: NME7, NME4, NME6, 106986753, 113592408, NME3; adenylate/nucleoside-diphosphate kinase: AK9.
(3) UTP => CTP. ATP + UTP + Ammonia <=> ADP + Orthophosphate + CTP (R00571, EC 6.3.4.2). Catalysed by CTP synthase: CTPS2 (106988815), CTPS1 (106988985). Alternatively: ATP + UTP + L-Glutamine + H2O <=> ADP + Orthophosphate + CTP + L-Glutamate (R00573, EC 6.3.4.2). Catalysed by CTP synthase: CTPS2, CTPS1.
(4) CTP <=> CDP. ATP + CDP <=> ADP + CTP (R00570, EC 2.7.4.6). Catalysed by nucleoside-diphosphate kinase: NME7, NME4, NME6, 106986753, 113592408, NME3; adenylate/nucleoside-diphosphate kinase: AK9.

[Guanine ribonucleotide degradation, GMP => Urate (module M00959, complete in this genome)]
(1) GMP => Guanosine. GMP + H2O <=> Guanosine + Orthophosphate (R01227, EC 3.1.3.5). Catalysed by 5'-nucleotidase: NT5C2, NT5DC4, NT5C1B, NT5M, NT5C, NT5C1A; 5'-nucleotidase: NT5E.
(2) Guanosine <=> Guanine. Guanosine + Orthophosphate <=> Guanine + alpha-D-Ribose 1-phosphate (R02147, EC 2.4.2.1). Catalysed by purine-nucleoside phosphorylase: PNP; purine-nucleoside/S-methyl-5'-thioadenosine phosphorylase / adenosine deaminase: LACC1.
(3) Guanine => Xanthine. Guanine + H2O <=> Xanthine + Ammonia (R01676, EC 3.5.4.3). Catalysed by guanine deaminase: GDA (106967072).
(4) Xanthine => Urate. Reaction R02103 (XDH), as in step 7 of module M00958. Alternatively: Reaction R02107 (XDH), as in step 7 of module M00958.

[Further reactions]
  ADP => AMP. ADP + H2O <=> AMP + Orthophosphate (R00122, EC 3.6.1.5). Catalysed by apyrase: ENTPD3 (106966707), ENTPD1 (106984805), ENTPD8 (106989063).
  Adenine <=> AMP. AMP + Diphosphate <=> Adenine + 5-Phospho-alpha-D-ribose 1-diphosphate (R00190, EC 2.4.2.7). Catalysed by adenine phosphoribosyltransferase: APRT (106973501).
  Hypoxanthine => IMP. IMP + Diphosphate <=> Hypoxanthine + 5-Phospho-alpha-D-ribose 1-diphosphate (R01132, EC 2.4.2.8). Catalysed by hypoxanthine phosphoribosyltransferase: 106965401, HPRT1 (106981596).
  GDP => GMP. GDP + H2O <=> GMP + Orthophosphate (R00328, EC 3.6.1.5, 3.6.1.6). Catalysed by apyrase: ENTPD3, ENTPD1, ENTPD8; ectonucleoside triphosphate diphosphohydrolase 5/6: ENTPD5 (106974434), ENTPD6 (106980293); ectonucleoside triphosphate diphosphohydrolase 4: ENTPD4 (106981113).
  GMP => IMP. IMP + Ammonia + NADP+ <=> GMP + NADPH + H+ (R01134, EC 1.7.1.7). Catalysed by GMP reductase: GMPR (106974158), GMPR2 (106987859).
  Deoxyguanosine => dGMP. ATP + Deoxyguanosine <=> ADP + dGMP (R01967, EC 2.7.1.113). Catalysed by deoxycitidine/deoxyadenosine/deoxyguanosine kinase: DCK (106983696); deoxyguanosine kinase: DGUOK (106967735).
  dGMP => Deoxyguanosine. dGMP + H2O <=> Deoxyguanosine + Orthophosphate (R01968, EC 3.1.3.5, 3.1.3.89). Catalysed by 5'-nucleotidase: NT5C2, NT5DC4, NT5C1B, NT5M, NT5C, NT5C1A; 5'-deoxynucleotidase: HDDC2 (106986147); 5'-nucleotidase: NT5E.
  Deoxyguanosine <=> Guanine. Deoxyguanosine + Orthophosphate <=> Guanine + 2-Deoxy-D-ribose 1-phosphate (R01969, EC 2.4.2.1). Catalysed by purine-nucleoside phosphorylase: PNP.
  Guanine => GMP. GMP + Diphosphate <=> Guanine + 5-Phospho-alpha-D-ribose 1-diphosphate (R01229, EC 2.4.2.8). Catalysed by hypoxanthine phosphoribosyltransferase: 106965401, HPRT1.
  dGMP <=> dGDP. ATP + dGMP <=> ADP + dGDP (R02090, EC 2.7.4.8). Catalysed by guanylate kinase: GUK1.
  CDP => CMP. CDP + H2O <=> CMP + Orthophosphate (R00514, EC 3.6.1.5). Catalysed by apyrase: ENTPD3, ENTPD1, ENTPD8.
  UMP => Uridine. UMP + H2O <=> Uridine + Orthophosphate (R00963, EC 3.1.3.5). Catalysed by 5'-nucleotidase: NT5C2, NT5DC4, NT5C1B, NT5M, NT5C, NT5C1A; 5'-nucleotidase: NT5E.
  Uridine => UMP. ATP + Uridine <=> ADP + UMP (R00964, EC 2.7.1.48). Catalysed by uridine kinase: UCK2 (106965578), UCKL1 (106973717), UCK1 (106985331).
  Uridine => UMP. GTP + Uridine <=> GDP + UMP (R00968, EC 2.7.1.48). Catalysed by uridine kinase: UCK2, UCKL1, UCK1.
  Uridine <=> Uracil. Uridine + Orthophosphate <=> Uracil + alpha-D-Ribose 1-phosphate (R01876, EC 2.4.2.3). Catalysed by uridine phosphorylase: UPP1 (106968219), UPP2 (106979041).
  CMP => Cytidine. CMP + H2O <=> Cytidine + Orthophosphate (R00511, EC 3.1.3.5, 3.1.3.91). Catalysed by 5'-nucleotidase: NT5C2, NT5DC4, NT5C1B, NT5M, NT5C, NT5C1A; 5'-nucleotidase: NT5E; 7-methylguanosine nucleotidase: NT5C3A (106968660), NT5C3B (106972594).
  Cytidine => CMP. ATP + Cytidine <=> ADP + CMP (R00513, EC 2.7.1.48). Catalysed by uridine kinase: UCK2, UCKL1, UCK1.
  CMP <=> CDP. ATP + CMP <=> ADP + CDP (R00512, EC 2.7.4.14). Catalysed by UMP-CMP kinase: CMPK1; UMP-CMP kinase 2, mitochondrial: CMPK2.
  Cytidine => CMP. GTP + Cytidine <=> GDP + CMP (R00517, EC 2.7.1.48). Catalysed by uridine kinase: UCK2, UCKL1, UCK1.
  Cytidine => Uridine. Cytidine + H2O <=> Uridine + Ammonia (R01878, EC 3.5.4.5). Catalysed by cytidine deaminase: CDA (106987998).
  dCTP => dCMP. dCTP + H2O <=> dCMP + Diphosphate (R01668, EC 3.6.1.12). Catalysed by dCTP diphosphatase: DCTPP1 (106979130).
  dCMP => dUMP. dCMP + H2O <=> dUMP + Ammonia (R01663, EC 3.5.4.12). Catalysed by dCMP deaminase: DCTD (106979319).
  dUMP => dUDP. ATP + dUMP <=> ADP + dUDP (R02098, EC 2.7.4.9). Catalysed by dTMP kinase: DTYMK.
  dUMP => Deoxyuridine. dUMP + H2O <=> Deoxyuridine + Orthophosphate (R02102, EC 3.1.3.5, 3.1.3.89). Catalysed by 5'-nucleotidase: NT5C2, NT5DC4, NT5C1B, NT5M, NT5C, NT5C1A; 5'-deoxynucleotidase: HDDC2; 5'-nucleotidase: NT5E.
  Deoxyuridine => dUMP. ATP + Deoxyuridine <=> ADP + dUMP (R02099, EC 2.7.1.21). Catalysed by thymidine kinase: TK2 (106971190), TK1 (106981917).
  dCMP => Deoxycytidine. dCMP + H2O <=> Deoxycytidine + Orthophosphate (R01664, EC 3.1.3.5, 3.1.3.89). Catalysed by 5'-nucleotidase: NT5C2, NT5DC4, NT5C1B, NT5M, NT5C, NT5C1A; 5'-deoxynucleotidase: HDDC2; 5'-nucleotidase: NT5E.
  Deoxycytidine => dCMP. ATP + Deoxycytidine <=> ADP + dCMP (R01666, EC 2.7.1.74). Catalysed by deoxycitidine/deoxyadenosine/deoxyguanosine kinase: DCK.
  dCMP <=> dCDP. ATP + dCMP <=> ADP + dCDP (R01665, EC 2.7.4.14). Catalysed by UMP-CMP kinase: CMPK1; UMP-CMP kinase 2, mitochondrial: CMPK2.
  Deoxycytidine => Deoxyuridine. Deoxycytidine + H2O <=> Deoxyuridine + Ammonia (R02485, EC 3.5.4.5). Catalysed by cytidine deaminase: CDA.
  dTMP => Thymidine. dTMP + H2O <=> Thymidine + Orthophosphate (R01569, EC 3.1.3.5, 3.1.3.89). Catalysed by 5'-nucleotidase: NT5C2, NT5DC4, NT5C1B, NT5M, NT5C, NT5C1A; 5'-deoxynucleotidase: HDDC2; 5'-nucleotidase: NT5E.
  Thymidine => dTMP. ATP + Thymidine <=> ADP + dTMP (R01567, EC 2.7.1.21). Catalysed by thymidine kinase: TK2, TK1.
  dTDP => dTMP. dTDP + H2O <=> dTMP + Orthophosphate (R02092, EC 3.6.1.5). Catalysed by apyrase: ENTPD3, ENTPD1, ENTPD8.
  dTTP => dTDP. dTTP + H2O <=> dTDP + Orthophosphate (R02095, EC 3.6.1.5). Catalysed by apyrase: ENTPD3, ENTPD1, ENTPD8.
  dTTP => dTMP. dTTP + H2O <=> dTMP + Diphosphate (R11323, EC 3.6.1.9, 3.6.1.-). Catalysed by ectonucleotide pyrophosphatase/phosphodiesterase family member 1/3: ENPP1 (106976854), ENPP3 (106976876); putative bifunctional nucleoside triphosphate pyrophosphatase / methyltransferase: ASMTL (106982057).
  Adenosine <=> AMP. ATP + Adenosine <=> ADP + AMP (R00185, EC 2.7.1.20). Catalysed by adenosine kinase: ADK (106970989).
  Adenosine <=> Adenine. Adenosine + Orthophosphate <=> Adenine + alpha-D-Ribose 1-phosphate (R01561, EC 2.4.2.1). Catalysed by purine-nucleoside phosphorylase: PNP; purine-nucleoside/S-methyl-5'-thioadenosine phosphorylase / adenosine deaminase: LACC1.
  Xanthine => Xanthosine 5'-phosphate. Xanthosine 5'-phosphate + Diphosphate <=> Xanthine + 5-Phospho-alpha-D-ribose 1-diphosphate (R02142, EC 2.4.2.8). Catalysed by hypoxanthine phosphoribosyltransferase: 106965401, HPRT1.
  Xanthosine 5'-phosphate => Xanthosine. Xanthosine 5'-phosphate + H2O <=> Xanthosine + Orthophosphate (R02719, EC 3.1.3.5). Catalysed by 5'-nucleotidase: NT5C2, NT5DC4, NT5C1B, NT5M, NT5C, NT5C1A; 5'-nucleotidase: NT5E.
  Xanthosine <=> Xanthine. Xanthosine + Orthophosphate <=> Xanthine + alpha-D-Ribose 1-phosphate (R02297, EC 2.4.2.1). Catalysed by purine-nucleoside phosphorylase: PNP.
  ATP => ADP. ATP + H2O <=> ADP + Orthophosphate (R00086, EC 3.6.1.15, 3.6.1.5, 3.6.1.-). Catalysed by adenosinetriphosphatase: ENTPD2 (106989483); apyrase: ENTPD3, ENTPD1, ENTPD8; nucleoside-triphosphatase: NTPCR (106981645).
  ATP => AMP. ATP + H2O <=> AMP + Diphosphate (R00087, EC 3.6.1.9). Catalysed by ectonucleotide pyrophosphatase/phosphodiesterase family member 1/3: ENPP1, ENPP3.
  GTP => GDP. GTP + H2O <=> GDP + Orthophosphate (R00335, EC 3.6.1.5). Catalysed by apyrase: ENTPD3, ENTPD1, ENTPD8.
  GTP => GMP. GTP + H2O <=> GMP + Diphosphate (R00426, EC 3.6.1.9). Catalysed by ectonucleotide pyrophosphatase/phosphodiesterase family member 1/3: ENPP1, ENPP3.
  UTP => UDP. UTP + H2O <=> UDP + Orthophosphate (R00159, EC 3.6.1.5). Catalysed by apyrase: ENTPD3, ENTPD1, ENTPD8.
  UTP => UMP. UTP + H2O <=> UMP + Diphosphate (R00662, EC 3.6.1.9, 3.6.1.-). Catalysed by ectonucleotide pyrophosphatase/phosphodiesterase family member 1/3: ENPP1, ENPP3; putative bifunctional nucleoside triphosphate pyrophosphatase / methyltransferase: ASMTL.
  CTP => CMP. CTP + H2O <=> CMP + Diphosphate (R00515, EC 3.6.1.9, 3.6.1.-). Catalysed by ectonucleotide pyrophosphatase/phosphodiesterase family member 1/3: ENPP1, ENPP3; putative bifunctional nucleoside triphosphate pyrophosphatase / methyltransferase: ASMTL.
  CTP => CDP. CTP + H2O <=> CDP + Orthophosphate (R00569, EC 3.6.1.5). Catalysed by apyrase: ENTPD3, ENTPD1, ENTPD8.
  XTP => Xanthosine 5'-phosphate. XTP + H2O <=> Xanthosine 5'-phosphate + Diphosphate (R02720, EC 3.6.1.66). Catalysed by XTP/dITP diphosphohydrolase: ITPA (106980176).
  dIDP <=> dITP. ATP + dIDP <=> ADP + dITP (R03530, EC 2.7.4.6). Catalysed by nucleoside-diphosphate kinase: NME7, NME4, NME6, 106986753, 113592408, NME3; adenylate/nucleoside-diphosphate kinase: AK9.
  dITP => 2'-Deoxyinosine 5'-phosphate. dITP + H2O <=> 2'-Deoxyinosine 5'-phosphate + Diphosphate (R03531, EC 3.6.1.66). Catalysed by XTP/dITP diphosphohydrolase: ITPA.
  2'-Deoxyinosine 5'-phosphate => Deoxyinosine. 2'-Deoxyinosine 5'-phosphate + H2O <=> Deoxyinosine + Orthophosphate (R12958, EC 3.1.3.5, 3.1.3.89). Catalysed by 5'-nucleotidase: NT5C2, NT5DC4, NT5C1B, NT5M, NT5C, NT5C1A; 5'-deoxynucleotidase: HDDC2; 5'-nucleotidase: NT5E.
  Deoxyinosine <=> Hypoxanthine. Deoxyinosine + Orthophosphate <=> Hypoxanthine + 2-Deoxy-D-ribose 1-phosphate (R02748, EC 2.4.2.1). Catalysed by purine-nucleoside phosphorylase: PNP.
  dIDP => 2'-Deoxyinosine 5'-phosphate. dIDP + H2O <=> 2'-Deoxyinosine 5'-phosphate + Orthophosphate (R10235, EC 3.6.1.64). Catalysed by U8 snoRNA-decapping enzyme: NUDT16 (106971584).
  ITP => IDP. ITP + H2O <=> IDP + Orthophosphate (R00719, EC 3.6.1.5). Catalysed by apyrase: ENTPD3, ENTPD1, ENTPD8.
  IDP <=> ITP. ATP + IDP <=> ADP + ITP (R00722, EC 2.7.4.6). Catalysed by nucleoside-diphosphate kinase: NME7, NME4, NME6, 106986753, 113592408, NME3; adenylate/nucleoside-diphosphate kinase: AK9.
  IDP => IMP. IDP + H2O <=> IMP + Orthophosphate (R00961, EC 3.6.1.5, 3.6.1.6, 3.6.1.64). Catalysed by apyrase: ENTPD3, ENTPD1, ENTPD8; ectonucleoside triphosphate diphosphohydrolase 5/6: ENTPD5, ENTPD6; ectonucleoside triphosphate diphosphohydrolase 4: ENTPD4; U8 snoRNA-decapping enzyme: NUDT16.
  dAMP <=> dADP. ATP + dAMP <=> ADP + dADP (R01547, EC 2.7.4.3). Catalysed by adenylate kinase: AK1, AK7, AK2, 106975480, AK5, AK4, AK8; adenylate kinase: AK6; adenylate/nucleoside-diphosphate kinase: AK9.
  dAMP => Deoxyadenosine. dAMP + H2O <=> Deoxyadenosine + Orthophosphate (R02088, EC 3.1.3.5, 3.1.3.89). Catalysed by 5'-nucleotidase: NT5C2, NT5DC4, NT5C1B, NT5M, NT5C, NT5C1A; 5'-deoxynucleotidase: HDDC2; 5'-nucleotidase: NT5E.
  Deoxyadenosine => dAMP. ATP + Deoxyadenosine <=> ADP + dAMP (R02089, EC 2.7.1.76). Catalysed by deoxycitidine/deoxyadenosine/deoxyguanosine kinase: DCK.
  Deoxyadenosine => Deoxyinosine. Deoxyadenosine + H2O <=> Deoxyinosine + Ammonia (R02556, EC 3.5.4.4). Catalysed by adenosine deaminase: ADA; adenosine deaminase CECR1: ADA2.
  Deoxyadenosine <=> Adenine. Deoxyadenosine + Orthophosphate <=> Adenine + 2-Deoxy-D-ribose 1-phosphate (R02557, EC 2.4.2.1). Catalysed by purine-nucleoside phosphorylase: PNP.

[Modules complete in this genome]
  Adenine ribonucleotide biosynthesis, IMP => ADP,ATP (M00049)
  Guanine ribonucleotide biosynthesis, IMP => GDP,GTP (M00050)
  Pyrimidine ribonucleotide biosynthesis, UMP => UDP/UTP,CDP/CTP (M00052)
  Deoxyribonucleotide biosynthesis, ADP/GDP/CDP/UDP => dATP/dGTP/dCTP/dUTP (M00053)
  Pyrimidine deoxyribonucleotide biosynthesis, UDP => dTTP (M00938)
  Guanine ribonucleotide degradation, GMP => Urate (M00959)
  Adenine ribonucleotide degradation, AMP => Urate (M00958)
